Glycerophospholipid metabolism in Janibacter terrae
Subsystem of 103817.8 (emmamglass/ProbioticsAndWomensHealth), a genome-scale metabolic model of Janibacter terrae. It holds 21 reactions and 23 genes.
The model file names no subsystems; reactions are grouped by the subsystem or pathway that their identifiers have in BiGG, VMH, KEGG or MetaCyc, so a group may be only a fragment of its pathway.
Identifiers like ttl:TtJL18_0879 are KEGG genes, often of other species, which seem to stand in for this genome's matching genes.

- ps_BS + H+ ⇌ Phosphatidylethanolamine + CO2 in the cytosol. Phsophatidyl-L-serine carboxy-lyase (EC 4.1.1.65), encoded by ttl:TtJL18_0879 or lbi:LEPBI_I2554.
- H2O + Phosphatidylethanolamine ⇌ H+ + Aminoethanol + 1,2-diacyl-sn-glycerol 3-phosphate in the cytosol. Phosphatidylethanolamine phosphatidohydrolase (EC 3.1.4.4), encoded by fsi:Flexsi_0525.
- Lecithin + H2O ⇌ H+ + Choline + 1,2-diacyl-sn-glycerol 3-phosphate in the cytosol. Phosphatidylcholine phosphatidohydrolase (EC 3.1.4.4), encoded by fsi:Flexsi_0525.
- CTP + 1,2-diacyl-sn-glycerol 3-phosphate ⇌ PPi + CDP-diacylglycerol in the cytosol. CTP:phosphatidate cytidyltransferase (EC 2.7.7.41), encoded by jte:ASJ30_05090.
- CDP-diacylglycerol + Glycerol-3-phosphate ⇌ Phosphatidylglycerophosphate + CMP + H+ in the cytosol. CDPdiacylglycerol:sn-glycerol-3-phosphate 3-phosphatidyltransferase (EC 2.7.8.5), encoded by jte:ASJ30_10100 or jte:ASJ30_07230.
- CDP-diacylglycerol + Phosphatidylglycerol ⇌ Cardiolipin + CMP + H+ in the cytosol. Cdp-Diacylglycerol:Phosphatidylglycerol 3-Phosphatidyltransferase (EC 2.7.8.-), encoded by jte:ASJ30_07475.
- 2 Phosphatidylglycerol ⇌ Cardiolipin + Glycerol in the cytosol. cardiolipin synthase (EC 2.7.8.-), encoded by xph:XppCFBP6546_13635 or jte:ASJ30_02740.
- S-Adenosyl-L-methionine + Phosphatidylethanolamine ⇌ Phosphatidyl-N-methylethanolamine + S-Adenosyl-homocysteine + H+ in the cytosol. S-Adenosyl-L-methionine:phosphatidylethanolamine N-methyltransferase (EC 2.1.1.17), encoded by chri:DK842_09400.
- Phosphatidyl-N-dimethylethanolamine + S-Adenosyl-L-methionine ⇌ S-Adenosyl-homocysteine + H+ + Lecithin in the cytosol. S-Adenosyl-L-Methionine:Phosphatidyl-N-Dimethylethanolamine N-Methyltransferase (EC 2.1.1.71), encoded by chri:DK842_09400.
- S-Adenosyl-L-methionine + Phosphatidyl-N-methylethanolamine ⇌ S-Adenosyl-homocysteine + H+ + Phosphatidyl-N-dimethylethanolamine in the cytosol. Phosphatidyl-N-Methylethanolamine N-Methyltransferase (EC 2.1.1.71), encoded by chri:DK842_09400.
- L-1-Lysophosphatidylethanolamine + H2O ⇌ Carboxylic acid + H+ + Glycerophosphoethanolamine in the cytosol. L-2-Lysophosphatidylethanolamine aldehydohydrolase (EC 3.1.1.5), encoded by rhg:EXZ61_03770.
- L-2-Lysophosphatidylethanolamine + H2O ⇌ Carboxylic acid + H+ + Glycerophosphoethanolamine in the cytosol. 1-Acyl-sn-glycero-3-phosphoethanolamine aldehydohydrolase (EC 3.1.1.5), encoded by rhg:EXZ61_03770.
- 2-Lysolecithin + H2O ⇌ Carboxylic acid + H+ + Glycerophosphocholine in the cytosol. 2-Lysophosphatidylcholine Acylhydrolase (EC 3.1.1.5), encoded by rhg:EXZ61_03770.
- Glycerophosphocholine + H2O → Choline + H+ + Glycerol-3-phosphate in the cytosol. Sn-Glycero-3-Phosphocholine Glycerophosphohydrolase (EC 3.1.4.2, 3.1.4.46), encoded by jte:ASJ30_09300 or jte:ASJ30_13130 or sna:Snas_0224 or kfl:Kfla_4578 or jte:ASJ30_10470.
- FAD + Glycerol-3-phosphate ⇌ Glycerone-phosphate + FADH2 in the cytosol. RXN-6841 (EC 1.1.5.3, 1.1.99.5), encoded by age:AA314_08375 or jte:ASJ30_09875 or cpor:BED41_00390 or acom:CEW83_05775.
- NAD + Glycerol-3-phosphate ⇌ NADH + H+ + Glycerone-phosphate in the cytosol. 1.1.1.8-RXN (EC 1.1.1.94), encoded by teh:GKE56_08185 or jte:ASJ30_04800.
- NADP + Glycerol-3-phosphate ⇌ NADPH + H+ + Glycerone-phosphate in the cytosol. Glycerol-3-Phosphate Dehydrogenase (Nad(P)+)-(Nadp) (EC 1.1.1.94), encoded by teh:GKE56_08185 or jte:ASJ30_04800.
- CTP + Glycerol-3-phosphate ⇌ CDPglycerol + PPi in the cytosol. CTP:sn-glycerol-3-phosphate cytidylyltransferase (EC 2.7.7.39), no gene assigned.
- 3-Lysolecithin + H2O ⇌ H+ + Glycerophosphocholine + Fatty acid in the cytosol. 2-Acyl-sn-glycero-3-phosphocholine acylhydrolase (EC 3.1.1.5), encoded by rhg:EXZ61_03770.
- Glycerophosphoethanolamine + H2O → Aminoethanol + H+ + Glycerol-3-phosphate in the cytosol. Glycerophosphodiester phosphodiesterase (Glycerophosphoethanolamine) (EC 3.1.4.2, 3.1.4.46), encoded by jte:ASJ30_09300 or jte:ASJ30_13130 or sna:Snas_0224 or kfl:Kfla_4578 or jte:ASJ30_10470.
- sn-3-O-(Geranylgeranyl)glycerol 1-phosphate + Geranylgeranyl diphosphate → 2,3-Bis-O-(geranylgeranyl)glycerol 1-phosphate + PPi + H+ in the cytosol. Geranylgeranyl Diphosphate:Sn-3-O-(Geranylgeranyl)Glycerol 1-Phosphate Geranylgeranyltransferase (EC 2.5.1.42), encoded by mpl:Mpal_2544.